blankName (QuantitativeBiology/ai-hackathon-humangem): Sphingolipid metabolism
Organism: Homo sapiens
131 reactions and 130 genes.

1. Palmitoyl-CoA:L-serine C-palmitoyltransferase (decarboxylating), EC 2.3.1.50
   H+ + palmitoyl-CoA + serine → 3-dehydrosphinganine + CO2 + CoA  (cytosol)
   Genes: SPTLC1 and SPTLC2 and SPTLC3
   Evidence: PMID 17023427, 9363775, 17331073, 11242114, 10722674, 12704216, 1317856
   Rhea 14761; KEGG R01281; MetaNetX MNXR104347

2. Sphinganine:NADP+ 3-oxidoreductase, EC 1.1.1.102
   3-dehydrosphinganine + H+ + NADPH → NADP+ + sphinganine  (cytosol)
   Genes: KDSR
   Evidence: PMID 15328338, 1317856
   Rhea 22642, 22640; KEGG R02978; MetaNetX MNXR94866

3. ATP:sphinganine 1-phosphotransferase, EC 2.7.1.91
   ATP + sphinganine → ADP + H+ + sphinganine-1-phosphate  (cytosol)
   Genes: SPHK2 or DBP or SPHK1
   Evidence: PMID 10947957, 10751414, 10802064, 11410609, 2061324
   Rhea 15465; KEGG R02976; MetaNetX MNXR104439

4. 3-sn-phosphatidate phosphohydrolase, EC 3.1.3.4
   H2O + sphinganine-1-phosphate → Pi + sphinganine  (cytosol)
   Genes: PLPP1 or LPIN2 or LPIN3 or LPIN1 or PLPP2 or PLPP3
   Evidence: PMID 12411432, 12815058, 7575445
   Rhea 27514; KEGG R06520; MetaNetX MNXR104280

5. MAR00750, EC 2.3.1.24
   sphinganine + acyl-CoA pool → CoA + dihydroceramide pool + H+  (cytosol)
   Genes: CERS4 or CERS5 or CERS2 or CERS3 or CERS6 or CERS1
   Evidence: PMID 16793762, 16100120, 18165233, 1317856, 9655376

6. dihydroceramide,ferrocytochrome b5:oxygen oxidoreductase (C4-hydroxylating), EC 1.14.-.-
   dihydroceramide pool + H+ + NADPH + O2 → H2O + NADP+ + phytoceramide pool  (cytosol)
   Genes: DEGS1 or DEGS2
   Evidence: PMID 15063729
   Rhea 46364; KEGG R06526; MetaNetX MNXR124362

7. Phytoceramide amidohydrolase, EC 3.5.1.23
   H2O + phytoceramide pool → phytosphingosine + fatty acid pool  (cytosol)
   Genes: ACER3 or ASAH1 or ACER1 or ACER2 or ASAH2
   Evidence: PMID 11356846
   KEGG R06528; MetaNetX MNXR110324

8. Sphingosine Kinase 1
   ATP + phytosphingosine → ADP + H+ + Phytosphingosine-1-Phosphate  (cytosol)
   Genes: SPHK1

9. Sphingosine-1-Phosphate Lyase 1 (Phytosphingosine-1-Phosphate, Cytosol)
   Phytosphingosine-1-Phosphate → ethanolamine-phosphate + 2-Hydroxyhexadecanal  (cytosol)

10. Sphinganine-1-phosphate pamlmitaldehyde-lyase, EC 4.1.2.27
   ethanolamine-phosphate + hexadecanal → sphinganine-1-phosphate  (cytosol)
   Genes: SGPL1
   Evidence: PMID 8558101, 11018465, 2061324, 5432798
   Rhea 18593; KEGG R02464; MetaNetX MNXR104365

11. N-acylsphingosine amidohydrolase, EC 3.5.1.23
   dihydroceramide pool + H2O ⇌ sphinganine + fatty acid pool  (cytosol)
   Genes: ACER3 or ASAH1 or ACER1 or ACER2 or ASAH2
   Evidence: PMID 12133002, 4475632, 5810070
   KEGG R06518

12. MAR00754, EC 1.14.-.-
   dihydroceramide pool + H+ + NADPH + O2 → ceramide pool + 2 H2O + NADP+  (cytosol)
   Genes: DEGS1 or DEGS2
   Evidence: PMID 11937514, 9188692, 16137923, 9312549, 9677340, 8449895, 10880336, 10722759, 11937514, 8449895, 11937514, 10722759, 11937514, 8449895, 10880336, 10722759, 10880336
   MetaNetX MNXR103716

13. ceramide:phosphatidylcholine cholinephosphotransferase, EC 2.7.8.27
   ceramide pool + PC-LD pool → 1,2-diacylglycerol-LD-PC pool + SM pool  (cytosol)
   Genes: SGMS2 or SGMS1
   Evidence: PMID 17449912, 14685263, 19233134, 4339164, 4817756, 17982138
   Rhea 18765; KEGG R08969; MetaNetX MNXR124952

14. Sphingomyelin cholinephosphohydrolase, EC 3.1.4.12
   H2O + SM pool → ceramide pool + H+ + phosphocholine  (cytosol)
   Genes: SMPD3 or SMPD2 or SMPD4 or SMPD1 or ENPP7
   Evidence: PMID 10823942, 12885774, 37279
   Rhea 19253; KEGG R02541; MetaNetX MNXR124176

15. acyl-CoA:sphingosine N-acyltransferase, EC 2.3.1.24
   ceramide pool + CoA + H+ → sphingosine + acyl-CoA pool  (cytosol)
   Genes: CERS4 or CERS5 or CERS2 or CERS3 or CERS6 or CERS1
   Evidence: PMID 17713573, 1317856, 9655376
   Rhea 23768; KEGG R01496

16. ATP:sphingosine 1-phosphotransferase, EC 2.7.1.91
   ATP + sphingosine → ADP + H+ + sphingosine-1-phosphate  (cytosol)
   Genes: SPHK2 or DBP or SPHK1
   Evidence: PMID 10947957, 10751414, 10802064, 11410609, 2061324
   Rhea 35847; KEGG R01926; MetaNetX MNXR104485, MNXR107234

17. 3-sn-phosphatidate phosphohydrolase, EC 3.1.3.4
   H2O + sphingosine-1-phosphate → Pi + sphingosine  (cytosol)
   Genes: PLPP1 or LPIN2 or LPIN3 or LPIN1 or PLPP2 or PLPP3
   Evidence: PMID 9705349
   Rhea 27518; KEGG R06521; MetaNetX MNXR124367

18. sphingosine-1-phosphate palmitaldehyde-lyase (phosphoethanolamine-forming), EC 4.1.2.27
   sphingosine-1-phosphate → ethanolamine-phosphate + hexadecenal  (cytosol)
   Genes: SGPL1
   Evidence: PMID 18558101, 11018465, 2061324, 5432798
   KEGG R06516; MetaNetX MNXR104367, MNXR110314

19. hexadecanal:NADP+ delta2-oxidoreductase, EC 1.3.1.27
   H+ + hexadecenal + NADPH → hexadecanal + NADP+  (cytosol)
   Rhea 12444; KEGG R02463; MetaNetX MNXR105474, MNXR107525

20. ATP:ceramide 1-phosphotransferase, EC 2.7.1.138
   ATP + ceramide pool → ADP + ceramide-1P pool + H+  (cytosol)
   Genes: CERK
   Evidence: PMID 11956206
   Rhea 17929; KEGG R01495; MetaNetX MNXR124175

21. 3-sn-phosphatidate phosphohydrolase, EC 3.1.3.4
   ceramide-1P pool + H2O → ceramide pool + Pi  (cytosol)
   Genes: PLPP1 or LPIN2 or PLPPR2 or PLPPR4 or PLPPR3 or LPIN3 or LPIN1 or PLPP2 or PLPP5 or PLPP3 or PLPP4
   Evidence: PMID 8403799
   KEGG R06522

22. UDP-glucose:N-acylsphingosine D-glucosyltransferase, EC 2.4.1.80
   ceramide pool + UDP-glucose → glucosylceramide pool + H+ + UDP  (cytosol)
   Genes: UGCG
   Evidence: PMID 10856719
   Rhea 12088; KEGG R01497

23. D-Glucosyl-N-acylsphingosine glucohydrolase, EC 3.2.1.45
   glucosylceramide pool + H2O → ceramide pool + glucose  (cytosol)
   Genes: GBA2 or GBA1 or GBA3
   Evidence: PMID 12133002, 4475632, 5810070
   Rhea 13269; KEGG R01498; MetaNetX MNXR124211

24. Ceramide Diffusion
   ceramide pool [extracellular] ⇌ ceramide pool [cytosol]

25. MAR08245
   H2O + SM pool → sphingosylphosphorylcholine + fatty acid pool  (cytosol)
   MetaNetX MNXR104486

26. MAR08246, EC 3.1.4.12
   H2O + sphingosylphosphorylcholine → H+ + phosphocholine + sphingosine  (cytosol)
   Genes: SMPD3 or SMPD2 or SMPD4 or SMPD1 or ENPP7
   MetaNetX MNXR104451

27. MAR08219
   dihydroceramide pool + NADP+ → ceramide pool + H+ + NADPH  (cytosol)
   Genes: DEGS1 or DEGS2
   MetaNetX MNXR97396

28. MAR08220
   dihydroceramide pool + FAD → ceramide pool + FADH2  (cytosol)
   Genes: DEGS1 or DEGS2
   MetaNetX MNXR97397

29. MAR03238
   dihydroceramide pool + H+ + NADH + O2 → ceramide pool + 2 H2O + NAD+  (cytosol)
   Evidence: PMID 10722759, 10880336, 11937514, 8449895
   MetaNetX MNXR103716

30. Sphingolipid C-4 Hydroxylase (Des2)
   dihydroceramide pool + H+ + NADPH + O2 → H2O + NADP+ + Phytoceramide  (cytosol)
   Genes: DEGS2

31. MAR00763, EC 2.7.8.3
   CDP-choline + ceramide pool ⇌ CMP + H+ + SM pool  (endoplasmic reticulum)
   Evidence: PMID 10856719, 13610834

32. 3-sn-phosphatidate phosphohydrolase, EC 3.1.3.4
   H2O + sphingosine-1-phosphate → Pi + sphingosine  (extracellular)
   Genes: PLPP1 or PLPP2 or PLPP3
   Evidence: PMID 9705349
   Rhea 27518; KEGG R06521; MetaNetX MNXR124944

33. UDP-alpha-D-galactose:beta-D-glucosyl-(1<->1)-ceramide 4-beta-D-galactosyltransferase, EC 2.4.1.-
   glucosylceramide pool + UDP-galactose → H+ + LacCer pool + UDP  (Golgi apparatus)
   Genes: B3GNT3
   Rhea 31495; KEGG R03354; MetaNetX MNXR96197

34. MAR08148, EC 2.4.1.228
   LacCer pool + UDP-galactose → globotriaosylceramide + H+ + UDP  (Golgi apparatus)
   Genes: A4GALT
   KEGG R05960; MetaNetX MNXR95128

35. MAR08149, EC 2.4.1.79
   globotriaosylceramide + UDP-N-acetyl-D-galactosamine → globoside + H+ + UDP  (Golgi apparatus)
   Genes: B3GALNT1
   KEGG R05962; MetaNetX MNXR96155

36. MAR08150, EC 2.4.1.-
   globoside + UDP-galactose → galactosylgloboside + H+ + UDP  (Golgi apparatus)
   Genes: B3GALT5
   Rhea 41997, 41996; MetaNetX MNXR96165

37. MAR08151, EC 2.4.1.-
   galactosylgloboside + UDP-N-acetylglucosamine → glcnac-gal-globoside + H+ + UDP  (Golgi apparatus)
   Genes: B3GNT3
   MetaNetX MNXR96188

38. MAR08152, EC 2.4.1.-
   glcnac-gal-globoside + UDP-galactose → gal-glcnac-gal-globoside + H+ + UDP  (Golgi apparatus)
   Genes: B3GNT3
   MetaNetX MNXR96190

39. MAR08155, EC 2.4.99.4
   CMP-N-acetylneuraminate + galactosylgloboside → CMP + H+ + sialyl-galactosylgloboside  (Golgi apparatus)
   Genes: ST3GAL1 or ST3GAL4 or ST3GAL2
   MetaNetX MNXR104389

40. MAR08156, EC 2.4.99.-
   CMP-N-acetylneuraminate + sialyl-galactosylgloboside → CMP + H+ + sialyl(1,3)-sialyl(2,6)-galactosylgloboside  (Golgi apparatus)
   Genes: ST6GALNAC2
   MetaNetX MNXR104555

41. MAR08159, EC 2.4.99.-
   CMP-N-acetylneuraminate + sialyl-galactosylgloboside → CMP + H+ + sialyl(2,3)-sialyl(2,6)-galactosylgloboside  (Golgi apparatus)
   Genes: ST6GALNAC2
   MetaNetX MNXR104557

42. MAR08162, EC 2.4.99.8
   CMP-N-acetylneuraminate + sialyl-galactosylgloboside → CMP + disialylgalactosylgloboside + H+  (Golgi apparatus)
   Genes: ST8SIA1
   MetaNetX MNXR104576

43. MAR08221, EC 2.4.1.69
   galactosylgloboside + GDP-L-fucose → fucosyl-galactosylgloboside + GDP + H+  (Golgi apparatus)
   Genes: FUT1 or FUT2
   MetaNetX MNXR99723

44. MAR08194, EC 2.4.1.-
   globoside + N-acetylgalactosamine → beta-GalNAc-globoside + H2O  (Golgi apparatus)
   Genes: B3GNT3
   MetaNetX MNXR96192

45. MAR08198, EC 2.4.1.88
   globoside + UDP-N-acetyl-D-galactosamine → alpha-GalNAc-globoside + H+ + UDP  (Golgi apparatus)
   Genes: GBGT1
   MetaNetX MNXR100058

46. MAR08249, EC 2.4.1.-
   globotriaosylceramide + UDP-galactose → galthcrm heparan sulfate + H+ + UDP  (Golgi apparatus)
   Genes: B3GNT3
   MetaNetX MNXR96185

47. MAR08250, EC 2.4.1.-
   galthcrm heparan sulfate + UDP-galactose → galgalthcrm heparan sulfate + H+ + UDP  (Golgi apparatus)
   Genes: B3GNT3
   MetaNetX MNXR96186

48. MAR08251, EC 2.4.1.-
   galgalthcrm heparan sulfate + UDP-galactose → galgalgalthcrm heparan sulfate + H+ + UDP  (Golgi apparatus)
   Genes: B3GNT3
   MetaNetX MNXR96187

49. MAR08165, EC 2.4.1.92
   LacCer pool + UDP-N-acetyl-D-galactosamine → GA2 + H+ + UDP  (Golgi apparatus)
   Genes: B4GALNT1
   KEGG R05938; MetaNetX MNXR99980

50. MAR08166, EC 2.4.1.62
   GA2 + UDP-galactose → GA1 + H+ + UDP  (Golgi apparatus)
   Genes: B3GALT4
   KEGG R05956; MetaNetX MNXR96157

51. MAR08167, EC 2.4.99.4
   CMP-N-acetylneuraminate + GA1 → CMP + GM1b + H+  (Golgi apparatus)
   Genes: ST3GAL1 or ST3GAL4 or ST3GAL2
   KEGG R05957; MetaNetX MNXR104543

52. MAR08168, EC 2.4.99.-, 2.4.99.7
   CMP-N-acetylneuraminate + GM1b → CMP + GD1alpha + H+  (Golgi apparatus)
   Genes: ST6GALNAC5 or ST6GALNAC4 or ST6GALNAC6 or ST6GALNAC3
   MetaNetX MNXR104571

53. MAR08169, EC 2.4.99.-
   CMP-N-acetylneuraminate + GD1alpha → CMP + GT1aalpha + H+  (Golgi apparatus)
   Genes: ST6GALNAC2
   MetaNetX MNXR104563

54. MAR08170, EC 2.4.99.-
   CMP-N-acetylneuraminate + GT1aalpha → CMP + GQ1balpha + H+  (Golgi apparatus)
   Genes: ST6GALNAC2
   MetaNetX MNXR104565

55. MAR08171, EC 2.4.99.-
   CMP-N-acetylneuraminate + GM1b → CMP + GD1c + H+  (Golgi apparatus)
   Genes: ST8SIA5
   Evidence: PMID 9199191
   KEGG R05958; MetaNetX MNXR104586

56. MAR08172, EC 2.4.99.-
   CMP-N-acetylneuraminate + GA2 → CMP + GM2alpha + H+  (Golgi apparatus)
   Genes: ST6GALNAC2
   MetaNetX MNXR104559

57. MAR08173, EC 2.4.1.-
   GM2alpha + UDP-galactose → GM1alpha + H+ + UDP  (Golgi apparatus)
   Genes: B3GNT3
   MetaNetX MNXR96193

58. MAR08174, EC 2.4.99.-
   CMP-N-acetylneuraminate + GM1alpha → CMP + GD1beta + H+  (Golgi apparatus)
   Genes: ST6GALNAC2
   MetaNetX MNXR104561

59. MAR08184, EC 2.4.99.9
   CMP-N-acetylneuraminate + LacCer pool → CMP + GM3 + H+  (Golgi apparatus)
   Genes: ST3GAL5
   KEGG R05937; MetaNetX MNXR104391

60. MAR08179
   CMP-N-acetylneuraminate + GM3 → CMP + GD3 + H+  (Golgi apparatus)
   Genes: ST8SIA1
   KEGG R05940; MetaNetX MNXR104578

61. MAR08180, EC 2.4.99.-
   CMP-N-acetylneuraminate + GD3 → CMP + GT3 + H+  (Golgi apparatus)
   Genes: ST8SIA5
   Evidence: PMID 9199191
   KEGG R05947; MetaNetX MNXR104580

62. MAR08192, EC 2.4.1.92
   GT3 + UDP-N-acetyl-D-galactosamine → GT2 + H+ + UDP  (Golgi apparatus)
   Genes: B4GALNT1
   KEGG R05952; MetaNetX MNXR99995

63. MAR08187, EC 2.4.1.62
   GT2 + UDP-galactose → GT1c + H+ + UDP  (Golgi apparatus)
   Genes: B3GALT4
   KEGG R05953; MetaNetX MNXR96163

64. MAR08176, EC 2.4.99.-
   CMP-N-acetylneuraminate + GT1c → CMP + GQ1c + H+  (Golgi apparatus)
   Genes: ST6GALNAC2
   KEGG R05954; MetaNetX MNXR104567

65. MAR08177, EC 2.4.99.-
   CMP-N-acetylneuraminate + GQ1c → CMP + GP1c + H+  (Golgi apparatus)
   Genes: ST8SIA5
   Evidence: PMID 1606358
   MetaNetX MNXR104569

66. MAR08183, EC 2.4.99.-
   CMP-N-acetylneuraminate + GQ1c → CMP + GP1calpha + H+  (Golgi apparatus)
   Genes: ST8SIA5
   MetaNetX MNXR104588

67. MAR08228
   acetyl-CoA + GT3 → 9-O-acetylated-GT3 + CoA  (Golgi apparatus)
   Genes: SLC33A1
   MetaNetX MNXR99623

68. MAR08191, EC 2.4.1.92
   GD3 + UDP-N-acetyl-D-galactosamine → GD2 + H+ + UDP  (Golgi apparatus)
   Genes: B4GALNT1
   KEGG R05946; MetaNetX MNXR99985

69. MAR08186, EC 2.4.1.62
   GD2 + UDP-galactose → GD1b + H+ + UDP  (Golgi apparatus)
   Genes: B3GALT4
   KEGG R05948; MetaNetX MNXR96161

70. MAR08189, EC 2.4.99.4
   CMP-N-acetylneuraminate + GD1b → CMP + GT1b + H+  (Golgi apparatus)
   Genes: ST3GAL1 or ST3GAL4 or ST3GAL2
   KEGG R05949; MetaNetX MNXR104547

71. MAR08178, EC 2.4.99.-
   CMP-N-acetylneuraminate + GT1b → CMP + GQ1balpha + H+  (Golgi apparatus)
   Genes: ST6GALNAC6
   KEGG R05951; MetaNetX MNXR104574

72. MAR08181, EC 2.4.99.-
   CMP-N-acetylneuraminate + GT1b → CMP + GQ1b + H+  (Golgi apparatus)
   Genes: ST8SIA5
   Evidence: PMID 9199191
   KEGG R05950; MetaNetX MNXR104582

73. MAR08226
   acetyl-CoA + GD3 → 9-O-acetylated-GD3 + CoA  (Golgi apparatus)
   Genes: SLC33A1
   MetaNetX MNXR100038

74. MAR08190, EC 2.4.1.92
   GM3 + UDP-N-acetyl-D-galactosamine → GM2 + H+ + UDP  (Golgi apparatus)
   Genes: B4GALNT1
   KEGG R05939; MetaNetX MNXR99982

75. MAR08185, EC 2.4.1.62
   GM2 + UDP-galactose → GM1 + H+ + UDP  (Golgi apparatus)
   Genes: B3GALT4
   KEGG R05941; MetaNetX MNXR96159

76. MAR08188, EC 2.4.99.4
   CMP-N-acetylneuraminate + GM1 → CMP + GD1a + H+  (Golgi apparatus)
   Genes: ST3GAL1 or ST3GAL4 or ST3GAL2
   KEGG R05942; MetaNetX MNXR104545

77. MAR08175, EC 2.4.99.-
   CMP-N-acetylneuraminate + GD1a → CMP + GT1aalpha + H+  (Golgi apparatus)
   Genes: ST6GALNAC6
   KEGG R05945; MetaNetX MNXR104573

78. MAR08182, EC 2.4.99.-
   CMP-N-acetylneuraminate + GD1a → CMP + GT1a + H+  (Golgi apparatus)
   Genes: ST8SIA5
   Evidence: PMID 9199191
   KEGG R05943; MetaNetX MNXR104584

79. MAR08197
   beta-GalNAc-globoside + H+ + UDP → globoside + UDP-N-acetyl-D-galactosamine  (lysosome)
   MetaNetX MNXR101901

80. MAR08201, EC 3.2.1.49
   alpha-GalNAc-globoside + H+ + UDP → globoside + UDP-N-acetyl-D-galactosamine  (lysosome)
   Genes: NAGA
   MetaNetX MNXR100055

81. beta-D-Galactosyl-1,4-beta-D-glucosylceramide galactohydrolase, EC 3.2.1.23
   H2O + LacCer pool → galactose + glucosylceramide pool  (lysosome)
   Genes: LCT and GLB1L and GLB1 and TMPPE
   KEGG R03355; MetaNetX MNXR124161

82. MAR08206, EC 2.8.2.11
   D-galactosyl-N-acylsphingosine + PAPS → H+ + PAP + sulfatide galactocerebroside  (Golgi apparatus)
   Genes: GAL3ST1
   MetaNetX MNXR99929

83. MAR08209
   H2O + sulfatide galactocerebroside → D-galactosyl-N-acylsphingosine + H+ + sulfate  (lysosome)
   Genes: ARSA
   MetaNetX MNXR95959

84. D-galactosyl-N-acylsphingosine galactohydrolase, EC 3.2.1.46
   D-galactosyl-N-acylsphingosine + H2O → ceramide pool + galactose  (lysosome)
   Genes: GALC
   Rhea 14297; KEGG R03617; MetaNetX MNXR99966

85. N-Acylsphingosine amidohydrolase
   ceramide pool + H2O → sphingosine + fatty acid pool  (lysosome)
   Genes: ASAH1
   KEGG R01494; MetaNetX MNXR96040

86. 3'-Phosphoadenylylsulfate:digalactosylceramide 3'-sulfotransferase, EC 2.8.2.11
   digalactosylceramide + PAPS → digalactosylceramidesulfate + H+ + PAP  (Golgi apparatus)
   Genes: GAL3ST1
   KEGG R05105; MetaNetX MNXR99929

87. Digalactosylceramide galactohydrolase, EC 3.2.1.22
   digalactosylceramide + H2O → D-galactosyl-N-acylsphingosine + galactose  (lysosome)
   Genes: GLA
   KEGG R04019; MetaNetX MNXR100150

88. MAR08224
   acetyl-CoA + GD3 → 9-O-acetylated-GD3 + CoA  (cytosol)
   Genes: SLC33A1
   MetaNetX MNXR100038

89. MAR08227
   acetyl-CoA + GT3 → 9-O-acetylated-GT3 + CoA  (cytosol)
   Genes: SLC33A1
   MetaNetX MNXR100040

90. 3-sn-phosphatidate phosphohydrolase, EC 3.1.3.-
   H2O + sphinganine-1-phosphate → Pi + sphinganine  (endoplasmic reticulum)
   Genes: SGPP1
   Rhea 27514; KEGG R06520; MetaNetX MNXR104280

91. 3-sn-phosphatidate phosphohydrolase, EC 3.1.3.-
   H2O + sphingosine-1-phosphate → Pi + sphingosine  (endoplasmic reticulum)
   Genes: SGPP1
   Rhea 27518; KEGG R06521; MetaNetX MNXR104282

92. Sphinganine-1-phosphate pamlmitaldehyde-lyase, EC 4.1.2.27
   sphinganine-1-phosphate → ethanolamine-phosphate + hexadecanal  (endoplasmic reticulum)
   Genes: SGPL1
   Rhea 18593; KEGG R02464; MetaNetX MNXR104365

93. MAR08238, EC 4.1.2.27
   H2O + sphingosine-1-phosphate → ethanolamine-phosphate + H+ + palmitate  (endoplasmic reticulum)
   Genes: SGPL1
   MetaNetX MNXR104366

94. UDP-glucose:N-acylsphingosine D-glucosyltransferase, EC 2.4.1.80
   ceramide pool + UDP-glucose → glucosylceramide pool + H+ + UDP  (endoplasmic reticulum)
   Genes: UGCG
   Rhea 12088; KEGG R01497; MetaNetX MNXR105082

95. UDP-alpha-D-galactose:beta-D-glucosyl-(1<->1)-ceramide 4-beta-D-galactosyltransferase, EC 2.4.1.-
   glucosylceramide pool + UDP-galactose → H+ + LacCer pool + UDP  (endoplasmic reticulum)
   Genes: GLT8D1 or B4GALT7 or PIGV or PIGB or POMGNT1 or B4GALT1 or UGGT2 or GALNT7 or B4GALT2 or A4GNT or B4GALT6 or PIGZ or GLT8D2 or B4GALT4 or GCNT7 or STT3A or UGGT1 or B4GALNT3 or PIGM or OGT or GBGT1 or B3GNT7 or B4GALT5 or B4GALT3 or B3GALT2 or B3GALNT2 or STT3B or B4GALNT2 or MGAT5B or B3GNT2 or B3GALT1 or FUT9 or POFUT3 or QTGAL or B3GNT4 or B3GNT5 or B3GNT8 or B3GNT3 or FUT7 or B4GALNT4 or B3GALT5 or B3GLCT or FUT4 or POFUT4 or B3GNT6 or GLT6D1 or B3GNT9 or ALG1L2
   Evidence: PMID 10856719
   Rhea 31495; KEGG R03354

96. Beta-1, 4 N-Acetylgalactosaminyltransferase, EC 2.4.1.92
   UDP-N-acetyl-D-galactosamine + Galactosyl Glucosyl Ceramide → GA2 + H+ + UDP  (Golgi apparatus)
   Genes: B4GALNT1
   Evidence: PMID 1601877, 8702839
   MetaNetX MNXR99976

97. Beta-Galactosidase, Lysosomal
   H2O + Ganglioside Gm1 → galactose + GM2  (lysosome)
   Genes: CTSA or GALNS or GLB1 or GM2A or PSAP or NEU1

98. Hexosaminidase A, Lysosomal
   GM2 + H2O → GM3 + N-acetylgalactosamine  (lysosome)
   Genes: HEXB and GM2A and HEXA

99. Sialidase, Lysosomal (Neu1)
   GM3 + H2O → N-acetylneuraminate + Galactosyl Glucosyl Ceramide  (lysosome)
   Genes: CTSA and GALNS and GLB1 and NEU1

100. Beta-Galactosidase, Lysosomal
   H2O + GA1 → galactose + GA2  (lysosome)
   Genes: CTSA or GALNS or GLB1 or GM2A or PSAP or NEU1

101. Hexosaminidase A;Lysosomal Or Hexosaminidase B;Lysosomal
   H2O + GA2 → N-acetylgalactosamine + Galactosyl Glucosyl Ceramide  (lysosome)
   Genes: (HEXB and GM2A and HEXA) or (HEXB and GM2A)

102. Beta-Galactosidase, Lysosomal
   H2O + GD1b → galactose + GD2  (lysosome)
   Genes: GLB1

103. Hexosaminidase A, Lysosomal
   H2O + GD2 → N-acetylgalactosamine + GD3  (lysosome)
   Genes: HEXB and HEXA

104. Beta-Galactosidase Lysosomal
   H2O + GM1alpha → galactose + GM2alpha  (lysosome)
   Genes: GLB1

105. Alpha-Galactosidase, Lysosomal
   globotriaosylceramide + H2O → galactose + Galactosyl Glucosyl Ceramide  (lysosome)
   Genes: GLA and PSAP

106. Sialidase, Cytosol (Neu2)
   GD1a + H2O → N-acetylneuraminate + Ganglioside Gm1  (cytosol)
   Genes: NEU2

107. Sialidase, Cytosol (Neu2)
   H2O + Ganglioside Gm1 → GA1 + N-acetylneuraminate  (cytosol)
   Genes: NEU2

108. Sialidase, Cytosol (Neu2)
   GD1b + H2O → N-acetylneuraminate + Ganglioside Gm1  (cytosol)
   Genes: NEU2

109. Sialidase, Plasma Membrane (Neu3)
   GD1c + H2O → N-acetylneuraminate + GM1b  (extracellular)

110. Sialidase, Plasma Membrane (Neu3)
   H2O + GM1b → N-acetylneuraminate + GA1  (extracellular)
   Genes: NEU3

111. Sialidase, Plasma Membrane (Neu3)
   H2O + GD1a → N-acetylneuraminate + Ganglioside Gm1  (extracellular)
   Genes: NEU3

112. Sialidase, Plasma Membrane (Neu3)
   GQ1b + H2O → N-acetylneuraminate + GT1b  (extracellular)
   Genes: NEU3

113. Sialidase, Plasma Membrane (Neu3)
   H2O + GT1b → N-acetylneuraminate + GD1b  (extracellular)
   Genes: NEU3

114. Sialidase, Plasma Membrane (Neu3)
   H2O + GD1b → N-acetylneuraminate + Ganglioside Gm1  (extracellular)
   Genes: NEU3

115. Sialidase, Plasma Membrane (Neu3)
   H2O + GD2 → GM2 + N-acetylneuraminate  (extracellular)
   Genes: NEU3

116. Hexosaminidase A, Plasma Membrane
   H2O + GM2 → N-acetylgalactosamine + GM3  (extracellular)
   Genes: HEXB and GM2A and HEXA

117. Sialidase, Plasma Membrane (Neu3)
   H2O + GM3 → N-acetylneuraminate + Galactosyl Glucosyl Ceramide  (extracellular)
   Genes: NEU3

118. Beta-Galactosidase, Plasma Membrane
   H2O + Galactosyl Glucosyl Ceramide → galactose + glucosylceramide pool  (extracellular)
   Genes: GLB1

119. MAR00766, EC 3.2.1.23
   galactose + glucosylceramide pool → H2O + LacCer pool  (extracellular)
   Genes: LCT or GLB1L or GLB1
   Evidence: PMID 12133002, 4475632, 5810070

120. Beta-Glucosidase, Plasma Membrane (Gba2)
   glucosylceramide pool + H2O → glucose + ceramide pool  (extracellular)
   Genes: GBA2

121. Sphingomyelin Synthase 2
   PC-LD pool + ceramide pool → SM pool + 1,2-diacylglycerol-LD-PC pool  (extracellular)
   Genes: SGMS2

122. Alpha-N-Acetylneuraminate Alpha-2, 8-Sialyltransferase
   GM3 + CMP-N-acetylneuraminate → CMP + H+ + GD3  (extracellular)
   Genes: ST8SIA4

123. Sialidase, Plasma Membrane (Neu3)
   H2O + GD3 → N-acetylneuraminate + GM3  (extracellular)
   Genes: NEU3

124. Sialidase, Nucleus (Neu3 Or Neu1)
   H2O + GD1a → N-acetylneuraminate + Ganglioside Gm1  (nucleus)
   Genes: NEU3 or NEU1

125. Sphingosine Kinase 2
   ATP + sphingosine → ADP + H+ + sphingosine-1-phosphate  (nucleus)
   Genes: SPHK2

126. Sphingosine Kinase 2
   ATP + sphinganine → ADP + H+ + sphinganine-1-phosphate  (nucleus)
   Genes: SPHK2

127. acyl-CoA:sphingosine N-acyltransferase, EC 3.5.1.23
   ceramide pool + CoA + H+ → sphingosine + acyl-CoA pool  (Golgi apparatus)
   Genes: ASAH1 or ACER1 or ACER2 or ASAH2
   Evidence: PMID 16940153
   Rhea 23768; KEGG R01496; MetaNetX MNXR124941

128. ceramide:phosphatidylcholine cholinephosphotransferase, EC 2.7.8.27
   ceramide pool + PC-LD pool → SM pool + 1,2-diacylglycerol-LD-PC pool  (Golgi apparatus)
   Genes: SGMS2 or SGMS1
   Evidence: PMID 17449912, 14976195, 14685263, 4339164, 4817756
   Rhea 18765; KEGG R08969; MetaNetX MNXR124952

129. Sphingomyelin cholinephosphohydrolase, EC 3.1.4.12
   H2O + SM pool → ceramide pool + H+ + phosphocholine  (Golgi apparatus)
   Genes: SMPD3
   Rhea 19253; KEGG R02541; MetaNetX MNXR104449

130. Sphingomyelin Synthase
   ceramide pool + PC-LD pool → SM pool + 1,2-diacylglycerol-LD-PC pool  (nucleus)

131. Neutral Sphingomyelinase
   H2O + SM pool → H+ + ceramide pool + phosphocholine  (nucleus)
   Genes: SMPD3